One subsystem of 674529.279 (emmamglass/ProbioticsAndWomensHealth), a genome-scale metabolic model of Bacteroides faecis: 15 reactions and 15 genes.
The model file names no subsystems; reactions are grouped by the subsystem or pathway that their identifiers have in BiGG, VMH, KEGG or MetaCyc, so a group may be only a fragment of its pathway.
Gene identifiers with a prefix, such as sdz:Asd1617_00381, appear to be sequence matches in KEGG and can belong to other species.

- Pantoate + NADP <=> 2-Dehydropantoate + NADPH + H+ in the cytosol. (R)-Pantoate:NADP+ 2-oxidoreductase (EC 1.1.1.169), encoded by sdz:Asd1617_00381 or fsy:FsymDg_3558 or bth:BT_3117.
- H2O + 3-Methyl-2-oxobutanoate + 5-10-Methylenetetrahydrofolate <=> Tetrahydrofolate + 2-Dehydropantoate in the cytosol. 3-CH3-2-OXOBUTANOATE-OH-CH3-XFER-RXN (EC 2.1.2.11), encoded by bth:BT_0698.
- Pantetheine + ATP <=> Phosphopantetheine + ADP + H+ in the cytosol. ATP:pantothenate 4'-phosphotransferase (EC 2.7.1.33, 2.7.1.34), encoded by boa:Bovatus_04618.
- H2O + Dephospho-CoA <=> AMP + 2 H+ + Phosphopantetheine in the cytosol. Dephospho-CoA nucleotidohydrolase (EC 3.6.1.9), encoded by nah:F5544_28270.
- ATP + Phosphopantetheine => PPi + Dephospho-CoA in the cytosol. Pantetheine-Phosphate Adenylyltransferase (EC 2.7.7.3), encoded by bth:BT_3034.
- Dephospho-CoA + ATP => ADP + CoA + H+ in the cytosol. Dephospho-Coa Kinase (EC 2.7.1.24), encoded by pdt:Prede_1602 or bth:BT_4594.
- N-Pantothenoylcysteine + ATP <=> (R)-4'-Phosphopantothenoyl-L-cysteine + ADP + H+ in the cytosol. ATP:pantothenate 4'-phosphotransferase (EC 2.7.1.33), encoded by boa:Bovatus_04618.
- (R)-4'-Phosphopantothenoyl-L-cysteine + H+ => CO2 + Phosphopantetheine in the cytosol. N-[(R)-4'-Phosphopantothenoyl]-L-cysteine carboxy-lyase (EC 4.1.1.36), encoded by btho:Btheta7330_01860.
- 2 Pyruvate + H+ => ALCTT + CO2 in the cytosol. Acetolactate Synthase (EC 2.2.1.6), encoded by bth:BT_2076 or btho:Btheta7330_00966.
- NADPH + H+ + ALCTT <=> NADP + 2,3-Dihydroxy-isovalerate in the cytosol. 2,3-Dihydroxy-3-Methylbutanoate:Nadp+ Oxidoreductase (Isomerizing) (EC 1.1.1.86), encoded by btho:Btheta7330_00969.
- 2,3-Dihydroxy-isovalerate => H2O + 3-Methyl-2-oxobutanoate in the cytosol. 2,3-Dihydroxy-3-methylbutanoate hydro-lyase (EC 4.2.1.9), encoded by bth:BT_2078.
- apo-ACP + CoA <=> Adenosine 3-5-bisphosphate + ACP in the cytosol. CoA:apo-[acyl-carrier-protein] pantetheinephosphotransferase (EC 2.7.8.-, 2.7.8.7), encoded by bxy:BXY_45120.
- PAN [extracellular] + H2O [cytosol] + ATP [cytosol] => ADP [cytosol] + Phosphate [cytosol] + H+ [cytosol] + PAN [cytosol]. ATP:pantothenate 4-phosphotransferase, no gene assigned.
- PAN + ATP <=> 4-phosphopantothenate + ADP + H+ in the cytosol. ATP:pantothenate 4'-phosphotransferase (EC 2.7.1.33), encoded by boa:Bovatus_04618.
- 4-phosphopantothenate + CTP + L-Cysteine => PPi + CMP + 2 H+ + (R)-4'-Phosphopantothenoyl-L-cysteine in the cytosol. (R)-4'-Phosphopantothenate:L-Cysteine Ligase (EC 6.3.2.5), encoded by btho:Btheta7330_01860.

Genes: sdz:Asd1617_00381, fsy:FsymDg_3558, bth:BT_3117, boa:Bovatus_04618, bth:BT_2076, btho:Btheta7330_00966, btho:Btheta7330_01860, pdt:Prede_1602, bth:BT_4594, nah:F5544_28270, bth:BT_2078, bth:BT_3034, bth:BT_0698, btho:Btheta7330_00969, bxy:BXY_45120

Subsystem: Pantothenate and CoA biosynthesis